pyruvate fermentation to propanoate I in an organism or community that the file does not name
Subsystem of GCA_001025215.1 (dienerlab/2026_strain_course), a genome-scale metabolic model of an organism or community that the file does not name. It holds 9 reactions and 2 genes.

reaction | equation | compartment | EC | gene rule | PMID
(S)-2-Methyl-3-oxopropanoyl-CoA:pyruvate carboxyltransferase | Pyruvate + D-methylmalonyl-CoA <=> Oxaloacetate + Propionyl-CoA | cytosol | 2.1.3.1 | AP012330_1_257 | -
(S)-malate hydro-lyase (fumarate-forming) | L-Malate <=> H2O + Fumarate | cytosol | 4.2.1.2 | - | -
fumarate reductase | Fumarate + Menaquinol 8 => Succinate + Menaquinone 8 | cytosol | 1.3.5.1 | AP012330_1_652 | -
fumarate reductase complex (i.e. FRD, involved in anaerobic respiration, repressed in aerobic respiration) | Succinate + Ubiquinone-8 => Fumarate + Ubiquinol-8 | cytosol | 1.3.5.1 | AP012330_1_652 | -
fumarate reductase | Fumarate + 2-Demethylmenaquinol 8 => Succinate + 2-Demethylmenaquinone 8 | cytosol | 1.3.5.1 | AP012330_1_652 | -
Succinic dehydrogenase | Succinate + Ubiquinone-6 => Fumarate + Ubiquinol-6 | cytosol | 1.3.5.1 | AP012330_1_652 | -
fumarate reductase | Fumarate + Menaquinol6 => Succinate + Menaquinone6 | cytosol | 1.3.5.1 | AP012330_1_652 | -
succinate dehydrogenase (menaquinol 7:0 proton) | Fumarate [cytosol] + mql7 [extracellular space] <=> Succinate [cytosol] + Menaquinone 7 [extracellular space] | several | 1.3.5.1 | AP012330_1_652 | -
succinate dehydrogenase (methylmenaquinol 7: 0proton) | Fumarate [cytosol] + methymenaquinol 7 [extracellular space] => Succinate [cytosol] + methylmenaquinone 7 [extracellular space] | several | 1.3.5.1 | AP012330_1_652 | -